# Nitrogen cycle - Pseudobacter ginsenosidimutans
KEGG pathway pgo01310
Organism: Pseudobacter ginsenosidimutans (Prokaryotes > Bacteria > Bacteroidota > Pseudobacter)
The steps and any description are KEGG's general ones. This genome's genes are matched to them by orthology.
Class: Pathway map

[Reactions]
* Nitrous oxide => Nitrogen. Nitrogen + 2 Ferricytochrome c + H2O <=> Nitrous oxide + 2 Ferrocytochrome c + 2 H+ (R02804, EC 1.7.2.4). Catalysed by nitrous-oxide reductase: nosZ (FSB84_30470).
